One subsystem of 31973.0 (lanl/friendlyNets), a genome-scale metabolic model of Eggerthia catenaformis: 9 reactions and 7 genes.
The model file names no subsystems; reactions are grouped by the subsystem or pathway that their identifiers have in BiGG, VMH, KEGG or MetaCyc, so a group may be only a fragment of its pathway.

1. 5-methyltetrahydrofolate:NADP+ oxidoreductase, EC 1.5.1.20
   5-Methyltetrahydrofolate + NADP <-> 5-10-Methylenetetrahydrofolate + NADPH + H+  (cytosol)
   Genes: WP_179191147.1

2. 5,10-methylenetetrahydrofolate:NADP+ oxidoreductase, EC 1.5.1.5
   NADP + 5-10-Methylenetetrahydrofolate <-> 5-10-Methenyltetrahydrofolate + NADPH  (cytosol)
   Genes: WP_086431911.1

3. 5,10-Methenyltetrahydrofolate 5-hydrolase(decyclizing), EC 3.5.4.9
   H2O + 5-10-Methenyltetrahydrofolate <-> H+ + 10-Formyltetrahydrofolate  (cytosol)
   Genes: WP_086431911.1

4. rxn03005, EC 2.1.2.2
   N-Formyl-GAR + 2 H+ + Tetrahydrofolate <-> GAR + H2O + 5-10-Methenyltetrahydrofolate  (cytosol)
   Genes: WP_086432982.1

5. S-Aminomethyldihydrolipoylprotein:(6S)-tetrahydrofolate aminomethyltransferase (ammonia-forming), EC 2.1.2.10
   H2O + 5-10-Methenyltetrahydrofolate <-> H+ + 5-Formyltetrahydrofolate  (cytosol)
   Genes: WP_004801107.1

6. 5-Formyltetrahydrofolate cyclo-ligase (ADP-forming), EC 6.3.3.2
   5-Formyltetrahydrofolate + ATP -> ADP + Phosphate + 5-10-Methenyltetrahydrofolate  (cytosol)
   Genes: WP_086432410.1

7. Formate:tetrahydrofolate ligase (ADP-forming), EC 6.3.4.3
   ATP + Formate + Tetrahydrofolate -> ADP + Phosphate + 10-Formyltetrahydrofolate  (cytosol)
   Genes: WP_086432984.1

8. 5,6,7,8-Tetrahydrofolate:NADP+ oxidoreductase, EC 1.5.1.3
   NADP + Tetrahydrofolate <-> NADPH + H+ + Dihydrofolate  (cytosol)
   Genes: WP_004801901.1

9. Dihydrofolate:NADP+ oxidoreductase, EC 1.5.1.3
   Dihydrofolate + NADP <-> Folate + NADPH + H+  (cytosol)
   Genes: WP_004801901.1

Genes: WP_179191147.1, WP_086431911.1, WP_086432410.1, WP_086432984.1, WP_086432982.1, WP_004801107.1, WP_004801901.1

Subsystem: One carbon pool by folate